Cardiolipin Biosynthesis CL(i-13:0/a-13:0/a-17:0/i-12:0)[rac] (SMP0357542)

Organism: Homo sapiens
Category: Metabolite Pathway / Metabolic

Description:
Cardiolipin (CL) is an important component of the inner mitochondrial membrane where it constitutes about 20% of the total lipid composition. It is essential for the optimal function of numerous enzymes that are involved in mitochondrial energy metabolism (Wikipedia). Cardiolipin biosynthesis occurs mainly in the mitochondria, but there also exists an alternative synthesis route for CDP-diacylglycerol that takes place in the endoplasmic reticulum. This second route may supplement this pathway. All membrane-localized enzymes are coloured dark green in the image. First, dihydroxyacetone phosphate (or glycerone phosphate) from glycolysis is used by the cytosolic enzyme glycerol-3-phosphate dehydrogenase [NAD(+)] to synthesize sn-glycerol 3-phosphate. Second, the mitochondrial outer membrane enzyme glycerol-3-phosphate acyltransferase esterifies an acyl-group to the sn-1 position of sn-glycerol 3-phosphate to form 1-acyl-sn-glycerol 3-phosphate (lysophosphatidic acid or LPA). Third, the enzyme 1-acyl-sn-glycerol-3-phosphate acyltransferase converts LPA into phosphatidic acid (PA or 1,2-diacyl-sn-glycerol 3-phosphate) by esterifying an acyl-group to the sn-2 position of the glycerol backbone. PA is then transferred to the inner mitochondrial membrane to continue cardiolipin synthesis. Fourth, magnesium-dependent phosphatidate cytidylyltransferase catalyzes the conversion of PA into CDP-diacylglycerol. Fifth, CDP-diacylglycerol--glycerol-3-phosphate 3-phosphatidyltransferase synthesizes phosphatidylglycerophosphate (PGP). Sixth, phosphatidylglycerophosphatase and protein-tyrosine phosphatase dephosphorylates PGP to form phosphatidylglycerol (PG). Last, cardiolipin synthase catalyzes the synthesis of cardiolipin by transferring a phosphatidyl group from a second CDP-diacylglycerol to PG. It requires a divalent metal cation cofactor.

Proteins:
Glycerol-3-phosphate dehydrogenase [NAD(+)], cytoplasmic (GPD1, P21695); 1-Acyl-sn-glycerol-3-phosphate acyltransferase epsilon (AGPAT5, Q9NUQ2); Phosphatidate cytidylyltransferase 2 (CDS2, O95674); CDP-diacylglycerol--glycerol-3-phosphate 3-phosphatidyltransferase, mitochondrial (PGS1, Q32NB8); Phosphatidylglycerophosphatase and protein-tyrosine phosphatase 1 (PTPMT1, Q8WUK0); Cardiolipin synthase (CRLS1, Q9UJA2); Glycerol-3-phosphate acyltransferase

Genes in the diagram:
GPAM

Metabolites:
Anteisotridecanoyl-CoA; CDP-DG(a-17:0/i-12:0); CDP-DG(i-13:0/a-13:0); Coenzyme A; Cytidine monophosphate; Cytidine triphosphate; Dihydroxyacetone phosphate; Glycerol 3-phosphate; Hydrogen Ion; Isotridecanoyl-CoA; LysoPA(i-13:0/0:0); NAD; NADH; PA(i-13:0/a-13:0); PG(16:0/16:0); PGP(i-13:0/a-13:0); Phosphate; Pyrophosphate; Water

Reactions among these elements:
1. Dihydroxyacetone phosphate + NADH => Glycerol 3-phosphate + NAD; catalysed by Glycerol-3-phosphate dehydrogenase [NAD(+)], cytoplasmic (GPD1)
2. Isotridecanoyl-CoA + Glycerol 3-phosphate => Coenzyme A + LysoPA(i-13:0/0:0); catalysed by Glycerol-3-phosphate acyltransferase (GPAM)
3. LysoPA(i-13:0/0:0) + Anteisotridecanoyl-CoA => PA(i-13:0/a-13:0) + Coenzyme A; catalysed by 1-Acyl-sn-glycerol-3-phosphate acyltransferase epsilon (AGPAT5)
4. Cytidine triphosphate + PA(i-13:0/a-13:0) => Pyrophosphate + CDP-DG(i-13:0/a-13:0); catalysed by Phosphatidate cytidylyltransferase 2 (CDS2)
5. CDP-DG(i-13:0/a-13:0) + Glycerol 3-phosphate => PGP(i-13:0/a-13:0) + Cytidine monophosphate; catalysed by CDP-diacylglycerol--glycerol-3-phosphate 3-phosphatidyltransferase, mitochondrial (PGS1)

References:
PMID 16678169, PMID 21173190, PMID 22409430, PMID 18238778, PMID 24549054, PMID 7772607, PMID 14702039, PMID 17974005